Cardiolipin Biosynthesis CL(16:0/19:0/a-21:0/i-24:0) (SMP0206869)

Organism: Homo sapiens
Category: Metabolite Pathway / Metabolic

Summary:
Cardiolipin (CL) is an important component of the inner mitochondrial membrane where it constitutes about 20% of the total lipid composition. It is essential for the optimal function of numerous enzymes that are involved in mitochondrial energy metabolism (Wikipedia). Cardiolipin biosynthesis occurs mainly in the mitochondria, but there also exists an alternative synthesis route for CDP-diacylglycerol that takes place in the endoplasmic reticulum. This second route may supplement this pathway. All membrane-localized enzymes are coloured dark green in the image. First, dihydroxyacetone phosphate (or glycerone phosphate) from glycolysis is used by the cytosolic enzyme glycerol-3-phosphate dehydrogenase [NAD(+)] to synthesize sn-glycerol 3-phosphate. Second, the mitochondrial outer membrane enzyme glycerol-3-phosphate acyltransferase esterifies an acyl-group to the sn-1 position of sn-glycerol 3-phosphate to form 1-acyl-sn-glycerol 3-phosphate (lysophosphatidic acid or LPA). Third, the enzyme 1-acyl-sn-glycerol-3-phosphate acyltransferase converts LPA into phosphatidic acid (PA or 1,2-diacyl-sn-glycerol 3-phosphate) by esterifying an acyl-group to the sn-2 position of the glycerol backbone. PA is then transferred to the inner mitochondrial membrane to continue cardiolipin synthesis. Fourth, magnesium-dependent phosphatidate cytidylyltransferase catalyzes the conversion of PA into CDP-diacylglycerol. Fifth, CDP-diacylglycerol--glycerol-3-phosphate 3-phosphatidyltransferase synthesizes phosphatidylglycerophosphate (PGP). Sixth, phosphatidylglycerophosphatase and protein-tyrosine phosphatase dephosphorylates PGP to form phosphatidylglycerol (PG). Last, cardiolipin synthase catalyzes the synthesis of cardiolipin by transferring a phosphatidyl group from a second CDP-diacylglycerol to PG. It requires a divalent metal cation cofactor.

Proteins:
Glycerol-3-phosphate dehydrogenase [NAD(+)], cytoplasmic (GPD1, P21695); 1-Acyl-sn-glycerol-3-phosphate acyltransferase epsilon (AGPAT5, Q9NUQ2); Phosphatidate cytidylyltransferase 2 (CDS2, O95674); CDP-diacylglycerol--glycerol-3-phosphate 3-phosphatidyltransferase, mitochondrial (PGS1, Q32NB8); Phosphatidylglycerophosphatase and protein-tyrosine phosphatase 1 (PTPMT1, Q8WUK0); Cardiolipin synthase (CRLS1, Q9UJA2); Glycerol-3-phosphate acyltransferase

Genes in the diagram:
GPAM

Metabolites:
CDP-DG(a-21:0/i-24:0); Coenzyme A; Cytidine monophosphate; Cytidine triphosphate; Dihydroxyacetone phosphate; Glycerol 3-phosphate; Hydrogen Ion; LysoPA(16:0/0:0); NAD; NADH; Nonadecanoyl-CoA; PG(16:0/16:0); PGP(16:0/19:0); Phosphate; Pyrophosphate; Water

Reactions among these elements:
1. Dihydroxyacetone phosphate + NADH => Glycerol 3-phosphate + NAD; catalysed by Glycerol-3-phosphate dehydrogenase [NAD(+)], cytoplasmic (GPD1)

References:
PMID 16678169, PMID 21173190, PMID 22409430, PMID 18238778, PMID 16460752, PMID 24549054, PMID 7772607, PMID 14702039, PMID 17974005